One subsystem of AGORA2 Streptococcus agalactiae MRI Z1 212, a genome-scale metabolic model of Streptococcus agalactiae MRI Z1 212, version 2.01: 482 reactions and 118 genes.

reaction | equation | compartment | EC | gene rule | PMID
Demand for ATP, Cytosolic | ATP + Water => ADP + proton + hydrogenphosphate | cytosol | - | - | -
DNA replication | => DNA replication | cytosol | - | SAG0160_RS115540 and unknown gene and SAG0160_RS113705 and SAG0160_RS117230 and SAG0160_RS113490 and SAG0160_RS117330 and SAG0160_RS119045 and (SAG0160_RS113615 or WP_000221690.1) and (SAG0160_RS113610 or QOR44_RS07790 [WP_000351869.1]) and (WP_000609586.1 or SAG0160_RS113085) and SAG0160_RS115805 and (SAG0160_RS116925 or SAG0160_RS115285) and SAG0160_RS115895 and SAG0160_RS112025 and SAG0160_RS115800 and (WP_000246611.1 or SAG0160_RS116560) and SAG0160_RS117920 and (SAG0160_RS116830 or WP_001152975.1) and unknown gene and (dnaA [WP_000138202.1] or SAG0160_RS119050) and SAG0160_RS117535 and (SAG0160_RS114315 or WP_000734872.1) and (QOR44_RS03030 [WP_001106189.1] or SAG0160_RS118365 or gyrB [WP_000134196.1]) | -
Protein biosynthesis | => Protein biosynthesis | cytosol | - | SAG0160_RS120350 and SAG0160_RS114660 and SAG0160_RS112805 and SAG0160_RS113270 and SAG0160_RS120255 and SAG0160_RS120345 and SAG0160_RS118895 and SAG0160_RS120280 and SAG0160_RS113925 and SAG0160_RS120775 and SAG0160_RS113090 and SAG0160_RS120315 and SAG0160_RS116880 and SAG0160_RS114930 and SAG0160_RS112120 and SAG0160_RS120325 and SAG0160_RS119240 and SAG0160_RS120310 and SAG0160_RS115340 and SAG0160_RS112315 and SAG0160_RS117420 and SAG0160_RS120245 and SAG0160_RS117125 and SAG0160_RS0110810 and SAG0160_RS120770 and unknown gene and SAG0160_RS114305 and SAG0160_RS120290 and SAG0160_RS111725 and SAG0160_RS120335 and SAG0160_RS111705 and SAG0160_RS112725 and SAG0160_RS121015 and SAG0160_RS120355 and SAG0160_RS112730 and SAG0160_RS120360 and SAG0160_RS119415 and SAG0160_RS113275 and SAG0160_RS111845 and SAG0160_RS114540 and SAG0160_RS111875 and (SAG0160_RS119000 or WP_000282854.1) and unknown gene and SAG0160_RS114535 and SAG0160_RS114935 and SAG0160_RS117710 and SAG0160_RS114600 and SAG0160_RS120320 and SAG0160_RS111735 and SAG0160_RS113080 and SAG0160_RS120260 and SAG0160_RS117135 and SAG0160_RS111330 and SAG0160_RS120365 and SAG0160_RS120285 and SAG0160_RS120300 and SAG0160_RS117985 and SAG0160_RS119105 and SAG0160_RS111730 and unknown gene and SAG0160_RS113775 and SAG0160_RS115330 and SAG0160_RS111920 and (fmt [WP_000163893.1] or SAG0160_RS115545) and SAG0160_RS120330 and SAG0160_RS120825 and SAG0160_RS120370 and SAG0160_RS111255 and SAG0160_RS120800 and SAG0160_RS120055 and SAG0160_RS112615 and SAG0160_RS119255 and SAG0160_RS114610 and SAG0160_RS120340 and SAG0160_RS120295 and SAG0160_RS113265 and SAG0160_RS120305 | -
RNA transcription | => RNA transcription | cytosol | - | SAG0160_RS114690 and SAG0160_RS117925 and SAG0160_RS117940 and SAG0160_RS114755 and SAG0160_RS117945 and unknown genes and SAG0160_RS118780 and unknown genes and (SAG0160_RS118635 or WP_000754611.1) and SAG0160_RS120250 and (SAG0160_RS114320 or rpoD [WP_000818341.1]) | -
Boundary reactions, cytosol, leaves the system: 5-deoxyribose; 5-Methylthio-D-ribose; Hydroquinone; Sodium; Biotin; 5-Deoxyadenosine; teichuronic acid (GlcA + GalNac, 45 repeating unit).
Boundary reactions, cytosol, both ways: 4,5-dihydroxy-2,3-pentanedione; Produced biomass; Peptidoglycan polymer (n-1 subunits); Sulfur.
Boundary reactions, extracellular space, both ways: 1-hydroxy S-ibuprofen; 1-hydroxy S-ibuprofen-glucuronide; 1-OH-midazolam-glucuronide; 1-OH-midazolam; meso-2,6-Diaminoheptanedioate; 2-hydroxy-atorvastatin-acid / ortho-hydroxy-atorvastatin acid; 2-hydroxy-atorvastatin-acyl-glucuronide; 2-hydroxy-atorvastatin-lactone / ortho-hydroxy-atorvastatin lactone; 2-hydroxy-atorvastatin-lactone-glucuronide; 2-hydroxy-S-ibuprofen; 2-hydroxy S-ibuprofen-glucuronide; 2-Hydroxycarbamazepine; 2-Hydroxy Carbamazepine Glucuronide; 2-Hydroxymetronidazole; 2-Hydroxymetronidazole Glucuronide; 3-hydroxy S-ibuprofen; 3-hydroxy S-ibuprofen-glucuronide; 3-methoxy-acetaminophen; 3-Hydroxycarbamazepine; 3-Hydroxy Carbamazepine Glucuronide; 3-Hydroxydesloratadine; 3-Hydroxydesloratadine Glucuronide; 3-Hydroxy N-Desethylamiodarone (3-Hydroxy_MDEA) (M8); 3-Hydroxy N-Desethylamiodarone Glucuronide (3-Hydroxy_MDEA_Glc) (M15); 3-Hydroxymorphinan; 3-Hydroxymorphinan O-Glucuronide; 4-Amino-5-hydroxymethyl-2-methylpyrimidine; 4-Dehydroxytempol; 4-Dehydroxytempol 1-O-Glucuronide; 4-OH-midazolam-glucuronide; 4-Hydroxydiclofenac; 4-Hydroxydiclofenac Glucuronide; 4-Hydroxybenzyl Ketoprofen; 4-Hydroxybenzyl Ketoprofen Glucuronide; 4-Hydroxy Levamisole (M1); 4-Hydroxy Levamisole Glucuronide; 4-Hydroxymethamphetamine; 4-Hydroxymethamphetamine Glucuronide; 4-Hydroxypropanolol; 4-Hydroxypropranolol Glucuronide; 4-Hydroxytriazolam; 4-Hydroxy Triazolam Glucuronide; 4-Hydroxyvoriconazole; 4-Hydroxyvoriconazole Glucuronide; 4-OH-midazolam; 5-Hydroxy-Sulfapyridine; 5-Hydroxy-Sulfapyridine-O-Glucuronide; 5-hydroxy-fluvastatin; 5-hydroxy-fluvastatin-glucuronide; 6-beta-OH-gliclazide; 6-beta-OH-gliclazide-glucuronide; 6-hydroxy-fluvastatin; 6-hydroxy-fluvastatin-glucuronide; 7-Aminoclonazepam; 7-beta-OH-gliclazide; 7-beta-OH-gliclazide-glucuronide; 7-hydroxy-Efavirenz; 7-hydroxy-Efavirenz Glucuronide; 8,14-Dihydroxyefavirenz; 8,14-Dihydroxyefavirenz Glucuronide; 8-hydroxy-Efavirenz; 8-hydroxy-Efavirenz Glucuronide; chenodeoxycholate; N-Hydroxylated Phenacetin; N-Hydroxylated Phenacetin Glucuronide; R-6-Hydroxywarfarin; R-6-Hydroxywarfarin Glucuronate; R-7-Hydroxywarfarin; R-7-Hydroxy Warfarin Glucuronate; R-8-Hydroxywarfarin; R-8-Hydroxywarfarin Glucuronate; S-4-Hydroxywarfarin; S-4-Hydroxywarfarin Glucuronate; S-6-Hydroxywarfarin; S-6-Hydroxywarfarin Glucuronate; Acetate; Acetyl 4-Aminobenzoylglycine; Acetyl 4-Aminobenzoylglycine Glucuronide; Acetaldehyde; N-acetyl-D-glucosamine; acetaminophen/ paracetamol; Acetaminophen Glucuronide; Acetaminophen glucuronide; N-acetylneuraminate; (R)-Acetoin; Adenine; Adenosylcobalamin; L-alanine; L-alanyl-L-aspartate; L-alanyl-L-glutamine; L-alanyl-L-glutamate; L-alanylglycine; L-alanyl-L-histidine; L-alanyl-L-leucine; L-alanyl-L-threonine; 4-Hydroxyalprazolam; 4-Hydroxyalprazolam Glucuronide; Alpha-Hydroxyalprazolam; Alpha-Hydroxyalprazolam Glucuronide; Desmethylalfentanil (AM14); Desmethylalfentanil Glucuronide (AM14 Glucuronide); AM1c (cyclosporine); AM1c-glucuronide (cyclosporine); N-(4-Hydroxyphenyl)Propanamide (AM5); N-(4-Hydroxyphenyl)Propanamide Glucuronide (AM5 Glucuronide); Desmethylnoralfentanil (AM6); Desmethylnoralfentanil Glucuronide (AM6 Glucuronide); Amiodarone; Carboxylamiodarone (M12); Carboxylamiodarone Glucuronide (M19); Amiodarone Glucuronide (M16); 4-Aminobenzoylglycine; 4-Aminobenzoylglycine Glucuronide; Oxidation Product Of M3 M6; Amantadine M6 Glucuronide; 7-Amino Nitrozepam; L-arabinose; Arbutin; L-arginine; Arsenobetaine; L-asparagine; L-aspartate; atorvastatin-acid; atorvastatin-acyl-glucuronide / G2; atorvastatin-ether-glucuronide -G1; atorvastatin-lactone; atorvastatin-lactone-ether-glucuronide / G3; (Bis-(P-Hydroxyphenyl)-Pyridyl-2-Methane; Bis-(P-Hydroxy-Phenyl)-Pyridyl-2-Methane Glucuronide; BILR 355; BILR M10; BILR M12; BILR M14; BILR M15; BILR M16; BILR M7; Bosentan; Bosentan Glucuronide; Biotin; benzoate; Benzoic Acid Glucuronide; calcium(2+); S-carboxy ibuprofen; S-carboxy ibuprofen glucuronide; Carbamazepine; Carbamazepine Glucuronide; Cadmium; CD6168; CD6168 Glucuronide; cellobiose.
Boundary reactions, extracellular space, both ways: L-cysteinylglycine; Chloramphenicol; Chloramphenicol 3-Glucuronide; Choline; Cholate; Choline sulfate; Citrate; Chloride; Celecoxib; Carboxycelecoxib; Carboxycelecoxib Glucuronide; Celecoxib Glucuronide; Clopidogrel Carboxylic Acid; Clopidogrel Acyl-Beta-D-Glucuronide; Carbon dioxide; Co2+; L-Carnitine; cerivastatin-M1; cerivastatin-M23; crotonobetaine; Cu2+; cerivastatin-M1-glucuronide; cerivastatin-M23-glucuronide; L-cysteine; Clonazepam; Deaminated Amiodarone (M5); Deaminated Amiodarone Glucuronide (M14); Diclofenac; Diclofenac Acyl Glucuronide; deoxycholic acid; Di-N-Desethylamiodarone (DDEA); Di-N-Desethylamiodarone Glucuronide Conjugate (DDEA_Glc); Desmethylastemizole; Desmethylastemozole Glucuronide; Gemcitabine; 2,2-Difluorodeoxyuridine; glycochenodeoxycholate; 1,4-Dihydroxy-2-naphthoate; Diacetyl; Digoxin; Digoxin 16-Glucuronide; Deleobuvir; Deleobuvir Glucuronide; 5-O-Desmethyl Donepezil; 6-O-Desmethyldonepezil; Donepezil Metabolite M11; Donepezil Metabolite M12; Donepezil Metabolite M13; Donepezil Metabolite M14; Donepezil Metabolite M9; Etravarine Dihydroxylated (M4, M5, M6); Etravarine Dihydroxylated Glucuronide; Dihydroxyvoriconazole; Dihydroxyvoriconazole Glucuronide; 2-deoxy-D-ribose; Dextrorphan; Dextrorphan O-Glucuronide; Efavirenz; Efavirenz Glucuronide; Eltrombopag; Eltrombopag Glucuronide (M2); Eltrombopag M3 (Glucuronide Conjugate); Eltrombopag M4 (Glucuronide Conjugate); Estradiol c; 17beta-estradiol 3-glucosiduronic acid; Estriol c; 16-Glucuronide-estriol; Estrone cytosol; estrone 3-glucosiduronic acid; Ethanol; Ezetimibe; Ezetimibe Glucuronide; Fe2+; Fe3+; Ferrichrome; Folate; Formate; D-Fructose; fluvastatin; fluvstatin-glucuronide; des-isopropyl-dihydro-fluvastatin-tetranor; des-isopropyl-dihydro-fluvastatin-tetranor-glucuronide; D-Galactose; galactitol; D-Glucosamine; gamma-butyrobetaine; glycolaldehyde; glycocholate; glucuronide-conjugate of 3-methoxy-acetaminophen; D-glucose; D-glucuronate; L-glutamine; Galantamine; Galantamine Glucuronide; L-glutamate; Glycine; Glycyl-L-asparagine; Glycyl-L-aspartate; glycine betaine; Glycerol; Glycerol 3-phosphate; Gly-Cys; Glycyl-L-glutamine; Glycyl-L-glutamate; Glycylleucine; Glycyl-L-methionine; Glycylphenylalanine; Glycylproline; Glycyl-L-tyrosine; Gemfibrozil; Gemfibrozil 1-O-Beta-Glucuronide; Gemfibrozil M1 (4-Ring Hydroxylated Metabolite); Gemfibrozil M2 (Benzyl Alcohol Metabolite); Gemfibrozil M3 (Benzoic Acid Metabolite); M3 Glucuronide; M2 Glucuronide; M1 Glucuronide; glucuronide-thiomethyl-acetaminophen conjugate; proton; Water; Hydrogen sulfide; L-histidine; Hesperetin; Hesperetin 3,7-Diglucuronide; Hesperetin 3-O-Glucuronide (Aglycone Of Hesperidin); Hesperetin 3-O-Sulfate; Hesperetin 3-O-Glucuronide 7-Sulfate; Hesperetin 7-O-Glucuronide (Aglycone Of Hesperidin); Hesperetin 7-O-Sulfate; Hesperetin 7-O-Glucuronide 3-Sulfate; ibuprofen-S; ibuprofen acyl glucuronide; L-isoleucine; Indomethacin; Indomethacin Glucuronide; Indinavir; Indanyl Glucuronide M1; Isosorbide 5-Mononitrate; Isosorbide 5-Mononitrate 2-Beta-D-Glucuronide; potassium; Ketoprofen (2-(3-Benzoylphenyl)Propionic Acid); Ketoprofen Glucuronide; D-lactate; L-lactate; Lactose; L-leucine; Losartan-E3174/ losartan-M6; Losartan; Losartan-N1-glucuronide; Losartan-M4 (glucuronide derivative).
Boundary reactions, extracellular space, both ways: Losartan-N2-glucuronide / Losartan-M7; L-lysine; Maltose; Maltohexaose; maltotriose; D-Mannose; Midazolam; Midazolam Glucuronide; Midazolam-Glucuronide; D-Methionine; L-methionine; L-methionyl-L-alanine; L-methionine-R-sulfoxide; L-Methionine Sulfoxide; magnesium; Misonidazole; Misonidazole Glucuronide; Mn2+; D-Mannitol; Menaquinone 7; Menaquinone 8; Morphine; Morphine 3-Glucuronide; Morphine 6-Glucuronide; Metronidazole; Metronidazole Beta-D-Glucuronide; Sodium; Nicotinate; Nitrosochloramphenicol; Ammonium; Nisoldipine (M5); Nisoldipine (M5) Glucuronide; Norverapamil; Norverapamil Glucuronide; Nitrazepam, Benzalin, Neozepam; O2; O-Desmethylepigalantamine; O-Desmethylepigalantamine Glucuronide; O-Desmethylgalantamine; O-Desmethylgalantamine Glucuronide; Etravarine Monohydroxylated (M1, M2, M3); Etravarine Monohydroxylated Glucuronide (M7); P-Hydroxyphenobarbital; Phenobarbital O-Glucuronide; Ornithine; L-phenylalanine; Protoheme; p-hydroxyphenylpropionic acid; 3-(3-Hydroxyphenyl)Propionate Glucuronide; Phenacetin Glucuronide; hydrogenphosphate; (R)-Pantothenate; L-proline; Probenecid; Probenecid Acyl Beta-D-Glucuronide; Prontosil; Prontosil Glucuronide; Propranolol; Propranolol Glucuronide; Paroxetine Mi; Paroxetine Mii; Paroxetine Mii Glucuronide; Paroxetine Mi Glucuronide; Putrescine; pitavastatin; pitavastatin-glucuronide; pullulan (n=1200 repeat units, alpha-1,4 and alph-1,6 bounds); pravastatin; pravastatin glucuronide; Ubiquinone-8; R406; Lactam N-Glucuronide Of R406; R529; Glucuronide R529; Regorafenib; regorafenib-N-ß-glucuronide; Repaglinide; Repaglinide Acyl-Beta-D-Glucuronide; D-ribose; Riboflavin; SKF 104557 (N-Despropyl Ropinirole); SKF 104557 Carbamyl Glucuronide; SKF 96990; SKF 96990 Glucuronide; Hydroxy Ropinirole; SKF 89124 Glucuronide; rosuvastatin; rosuvastatin-glucuronide; Salicin; Sb-611855 (Intermediate Of M3); Sb_Y (Intermediate Of M4); D-glucitol; SCH 488128; SCH 57871; SCH 57871 Glucuronide; L-serine; Nw 1689 (N-Dealkylated Safinamide); Nw 1689 Acyl Glucuronide; Sulfathiazole; Sulfathiazole Glucuronide; simvastatin-acyl-glucuronide; 2-Sulfamoylacetylphenol; 2-Sulfamoylacetylphenol Glucuronide; simvastatin dihydroxy acid form; SN-38; SN38 glucuronide; sulfate; Spermidine; Sulfinpyrazone; Sulfinpyrazone Glucuronide; Sulfinpyrazone Sulfone; Sulfinpyrazone Sulfone Glucuronide; Sitagliptin; Sitagliptin M3 (Ether Glucuronide Conjugate Of A Hydroxylated Derivative); Sitagliptin M4 (N-Carbomyl Glucuronide Conjugate); Succinate; Sucrose; N-(2-Methyl-3-Chlorophenyl)-Anthranilic Acid; Taurine; taurocholate; taurochenodeoxycholate; Taurodeoxycholic acid; Troglitazone; Troglitazone Glucuronide; Thiamin; L-threonine; thiomethyl-sulphoxide-conjugate-acetaminophen; Tolfenamic Acid; Tolfenamic Acid 1A; Tolfenamic Acid 1B; Tolfenamic Acid 1X; Tolfenamic Acid 2; Tolfenamic Acid 2A; Tolfenamic Acid 3; Tolfenamic Acid 4; N-(2-Hydroxymethyl-3-Chlorophenyl)-Anthranilic Acid; N-(2-Hydroxymethyl-3-Chloro-4-Hydroxyphenyl)-Anthranilic Acid; N-(2-Formyl-3-Chlorophenyl) Anthranilic Acid; N-(2-Methyl-3- Chloro-4-Hydroxyphenyl)-Anthranilic Acid; Tolfenamic Acid M4A; N-(2-Methyl-3-Chloro-5-Hydroxyphenyl)-Anthranilic Acid; Tolfenamic Acid M5A; Tolfenamic Acid M5B; N-(2-Carboxy-3-Chlorophenyl)-Anthranilic Acid; N-(2-Methyl-3-Chloro-4-Metoxyphenyl)-Anthranilic Acid; Telmisartan; Telmisartan Glucuronide; thiomethyl-conjugate-acetaminophen; Tolcapone; Tolcapone N-Acetyl Amino Metabolite.
Boundary reactions, extracellular space, both ways: Tolcapone N-Acetyl Amino Glucuronide; Tolcapone Amine Derivative; Tolcapone Amine Glucuronide; Tolcapone 3-Beta-D-Glucuronide; Tempol 1-O-Glucuronide And 4-O-Glucoside; Tempol 4-O-Glucoside; Tempol 4-O-Glucuronide; Tempol Hydroxylamine; Trehalose; L-tryptophan; thiomethyl-sulphoxide-acetaminophen-glucuronide; L-tyrosine; uracil; Urea; L-valine; Xanthine; Zinc.

Genes: SAG0160_RS115540, SAG0160_RS113705, SAG0160_RS117230, SAG0160_RS113490, SAG0160_RS117330, SAG0160_RS119045, SAG0160_RS113615, WP_000221690.1, SAG0160_RS113610, QOR44_RS07790, WP_000609586.1, SAG0160_RS113085, SAG0160_RS115805, SAG0160_RS116925, SAG0160_RS115285, SAG0160_RS115895, SAG0160_RS112025, SAG0160_RS115800, WP_000246611.1, SAG0160_RS116560, SAG0160_RS117920, SAG0160_RS116830, WP_001152975.1, dnaA, SAG0160_RS119050, SAG0160_RS117535, SAG0160_RS114315, WP_000734872.1, QOR44_RS03030, SAG0160_RS118365, gyrB, SAG0160_RS120350, SAG0160_RS114660, SAG0160_RS112805, SAG0160_RS113270, SAG0160_RS120255, SAG0160_RS120345, SAG0160_RS118895, SAG0160_RS120280, SAG0160_RS113925, SAG0160_RS120775, SAG0160_RS113090, SAG0160_RS120315, SAG0160_RS116880, SAG0160_RS114930, SAG0160_RS112120, SAG0160_RS120325, SAG0160_RS119240, SAG0160_RS120310, SAG0160_RS115340, SAG0160_RS112315, SAG0160_RS117420, SAG0160_RS120245, SAG0160_RS117125, SAG0160_RS0110810, SAG0160_RS120770, SAG0160_RS114305, SAG0160_RS120290, SAG0160_RS111725, SAG0160_RS120335, SAG0160_RS111705, SAG0160_RS112725, SAG0160_RS121015, SAG0160_RS120355, SAG0160_RS112730, SAG0160_RS120360, SAG0160_RS119415, SAG0160_RS113275, SAG0160_RS111845, SAG0160_RS114540, SAG0160_RS111875, SAG0160_RS119000, WP_000282854.1, SAG0160_RS114535, SAG0160_RS114935, SAG0160_RS117710, SAG0160_RS114600, SAG0160_RS120320, SAG0160_RS111735, SAG0160_RS113080, SAG0160_RS120260, SAG0160_RS117135, SAG0160_RS111330, SAG0160_RS120365, SAG0160_RS120285, SAG0160_RS120300, SAG0160_RS117985, SAG0160_RS119105, SAG0160_RS111730, SAG0160_RS113775, SAG0160_RS115330, SAG0160_RS111920, fmt, SAG0160_RS115545, SAG0160_RS120330, SAG0160_RS120825, SAG0160_RS120370, SAG0160_RS111255, SAG0160_RS120800, SAG0160_RS120055, SAG0160_RS112615, SAG0160_RS119255, SAG0160_RS114610, SAG0160_RS120340, SAG0160_RS120295, SAG0160_RS113265, SAG0160_RS120305, SAG0160_RS114690, SAG0160_RS117925, SAG0160_RS117940, SAG0160_RS114755, SAG0160_RS117945, SAG0160_RS118780, SAG0160_RS118635, WP_000754611.1, SAG0160_RS120250, SAG0160_RS114320, rpoD

Subsystem: Exchange/demand reaction